De Novo Triacylglycerol Biosynthesis TG(22:1(13Z)/18:3(6Z,9Z,12Z)/20:2(11Z,14Z)) (PW144226)

Organism: Mus musculus
Category: Metabolic
Propagated by homology from PW037747

Description
A triglyceride (TG, triacylglycerol, TAG, or triacylglyceride) is an ester derived from glycerol and three fatty acids. Triglycerides are the main constituents of body fat in humans and other animals, as well as vegetable fat. They are also present in the blood to enable the bidirectional transference of adipose fat and blood glucose from the liver, and are a major component of human skin oils. (Wikipedia) De novo biosynthesis of triglycerides is also known as the phosphatidic acid pathway, and it is mainly associated with the liver and adipose tissue. All membrane-localized enzymes are coloured dark green in the image. First, dihydroxyacetone phosphate (or glycerone phosphate) from glycolysis is used by the cytosolic enzyme glycerol-3-phosphate dehydrogenase [NAD(+)] to synthesize sn-glycerol 3-phosphate. Second, the mitochondrial outer membrane enzyme glycerol-3-phosphate acyltransferase esterifies an acyl-group to the sn-1 position of sn-glycerol 3-phosphate to form 1-acyl-sn-glycerol 3-phosphate (lysophosphatidic acid or LPA). The next three steps are localized to the endoplasmic reticulum membrane. The enzyme 1-acyl-sn-glycerol-3-phosphate acyltransferase converts LPA into phosphatidic acid (1,2-diacyl-sn-glycerol 3-phosphate) by esterifying an acyl-group to the sn-2 position of the glycerol backbone. Next, magnesium-dependent phosphatidate phosphatase catalyzes the conversion of phosphatidic acid into diacylglycerol. Last, the enzyme diacylglycerol O-acyltransferase synthesizes triacylglycerol from diacylglycerol and a fatty acyl-CoA.

Reactions among these elements
1. Dihydroxyacetone phosphate + NADH => Glycerol 3-phosphate + NAD; enzyme: Glycerol-3-phosphate dehydrogenase [NAD(+)], cytoplasmic (Gpd1)
2. Erucoyl-CoA + Glycerol 3-phosphate => Coenzyme A + LysoPA(22:1(13Z)/0:0); enzyme: Glycerol-3-phosphate acyltransferase (Gpam)
3. LysoPA(22:1(13Z)/0:0) + γ-Linolenoyl-CoA => Coenzyme A + PA(22:1(13Z)/18:3(6Z,9Z,12Z)); enzyme: 1-Acyl-sn-glycerol-3-phosphate acyltransferase
4. PA(22:1(13Z)/18:3(6Z,9Z,12Z)) + Water => DG(22:1(13Z)/18:3(6Z,9Z,12Z)/0:0) + Phosphate; enzyme: Phosphatidate phosphatase
5. DG(22:1(13Z)/18:3(6Z,9Z,12Z)/0:0) + Eicosadienoyl-CoA => TG(22:1(13Z)/18:3(6Z,9Z,12Z)/20:2(11Z,14Z)) + Coenzyme A; enzyme: Diacylglycerol O-acyltransferase

Proteins
Glycerol-3-phosphate dehydrogenase [NAD(+)], cytoplasmic (Gpd1, P13707); Glycerol-3-phosphate dehydrogenase [NAD(+)], cytoplasmic (Gpd1, Q5DTS5); Glycerol-3-phosphate acyltransferase; 1-acyl-sn-glycerol-3-phosphate acyltransferase

Genes in the diagram
Gpam, Agpat1, Lpin1, Dgat1

Metabolites
Coenzyme A; DG(22:1(13Z)/18:3(6Z,9Z,12Z)/0:0); Dihydroxyacetone phosphate; Eicosadienoyl-CoA; Erucoyl-CoA; Glycerol 3-phosphate; Hydrogen Ion; LysoPA(22:1(13Z)/0:0); NAD; NADH; PA(22:1(13Z)/18:3(6Z,9Z,12Z)); Phosphate; TG(22:1(13Z)/18:3(6Z,9Z,12Z)/20:2(11Z,14Z)); Water; γ-Linolenoyl-CoA